stearate biosynthesis IV in Ectocarpus
Subsystem of phaeogem Ectocarpus sp2 MALE, a genome-scale metabolic model of Ectocarpus. It holds 4 reactions and 17 genes.

1. fatty-acyl-ACP hydrolase (RXN-9548)
   a stearoyl-[acp] + H2O → stearate + a soluble [acyl-carrier protein] + H+  (cytosol)
   Genes: (Ecto_sp2_M_contig9583_16488_1) or (Ecto_sp2_M_contig6875_13856_1) or (Ecto_sp2_M_contig311_8349_1) or (Ecto_sp2_M_contig311_8349_1 and Ecto_sp2_M_contig9583_16488_1)

2. fatty-acid--CoA ligase (octadecanoate) (RXN-16380)
   stearate + CoA + ATP → stearoyl-CoA + AMP + diphosphate  (cytosol)
   Genes: (Ecto_sp2_M_contig22805_6372_1) or (Ecto_sp2_M_contig29_7881_1) or (Ecto_sp2_M_contig6109_12913_1) or (Ecto_sp2_M_contig648_13384_1) or (Ecto_sp2_M_contig4811_11108_1) or (Ecto_sp2_M_contig5229_11722_1) or (Ecto_sp2_M_contig15954_3841_1) or (Ecto_sp2_M_contig8061_15058_1)

3. 3-oxo-stearoyl-[acyl-carrier protein] reductase (RXN-9633)
   H+ + a 3-oxooctadecanoyl-[acp] + NADPH → a (3R)-3-hydroxyoctadecanoyl-[acp] + NADP+  (cytosol)
   Genes: (Ecto_sp2_M_contig11944_1490_1) or (Ecto_sp2_M_contig1072_567_1) or (Ecto_sp2_M_contig5645_12300_1) or (Ecto_sp2_M_contig164_4033_1) or (Ecto_sp2_M_contig5645_12300_1 and Ecto_sp2_M_contig11944_1490_1) or (Ecto_sp2_M_contig5250_11757_1 and Ecto_sp2_M_contig164_4033_1)

4. 3-hydroxystearoyl-[acyl-carrier protein] dehydratase (RXN-9634)
   a (3R)-3-hydroxyoctadecanoyl-[acp] → a (2E)-octadec-2-enoyl-[acp] + H2O  (cytosol)
   Genes: Ecto_sp2_M_contig587_12598_1

Genes: Ecto_sp2_M_contig22805_6372_1, Ecto_sp2_M_contig29_7881_1, Ecto_sp2_M_contig6109_12913_1, Ecto_sp2_M_contig648_13384_1, Ecto_sp2_M_contig4811_11108_1, Ecto_sp2_M_contig5229_11722_1, Ecto_sp2_M_contig15954_3841_1, Ecto_sp2_M_contig8061_15058_1, Ecto_sp2_M_contig9583_16488_1, Ecto_sp2_M_contig6875_13856_1, Ecto_sp2_M_contig311_8349_1, Ecto_sp2_M_contig11944_1490_1, Ecto_sp2_M_contig1072_567_1, Ecto_sp2_M_contig5645_12300_1, Ecto_sp2_M_contig164_4033_1, Ecto_sp2_M_contig5250_11757_1, Ecto_sp2_M_contig587_12598_1